Path2Models BMID000000141241: Butanoate metabolism
Organism: Deinococcus radiodurans (strain ATCC 13939 / DSM 20539 / JCM 16871 / LMG 4051 / NBRC 15346 / NCIMB 9279 / R1 / VKM B-1422)
22 reactions and 44 genes.
The model assigns no subsystems; reactions are grouped by the KEGG pathway of their KEGG reaction, so a group may be only a fragment of its pathway. Arrows are two-way because the pipeline did not curate directions.

reaction | equation | compartment | EC | gene rule | PMID
succinyl-CoA:acetoacetate CoA-transferase | acetoacetate + succinyl-CoA(5-) <-> acetoacetyl-CoA(4-) + succinate(2-) | intracellular | 2.8.3.5 | DR_A0054 or DR_A0067 or DR_A0068 | -
(S)-3-Hydroxybutanoyl-CoA:NAD+ oxidoreductase | H(+) + NADH(2-) + acetoacetyl-CoA(4-) <-> (S)-3-hydroxybutanoyl-CoA(4-) + NAD(+) | intracellular | 1.1.1.157, 1.1.1.211, 1.1.1.35 | DR_1487 or DR_2477 or DR_1068 or DR_A0143 | -
(S)-3-Hydroxybutanoyl-CoA hydro-lyase | H2O + crotonoyl-CoA(4-) <-> (S)-3-hydroxybutanoyl-CoA(4-) | intracellular | 4.2.1.-, 4.2.1.116, 4.2.1.17, 4.2.1.55 | DR_0184 or DR_1151 or MetaCyc_GH46_120_MONOMER or MetaCyc_GH46_1178_MONOMER or MetaCyc_GH46_1517_MONOMER or MetaCyc_GH46_2430_MONOMER or MetaCyc_GH46_2562_MONOMER | -
(S)-3-Hydroxybutanoyl-CoA:NADP+ oxidoreductase | H(+) + acetoacetyl-CoA(4-) + NADPH <-> (S)-3-hydroxybutanoyl-CoA(4-) + NADP(+) | intracellular | 1.1.1.157, 1.1.1.35 | DR_1068 or DR_A0143 or DR_1487 or DR_2477 | -
Succinate-semialdehyde:NADP+ oxidoreductase | 2 H(+) + succinate(2-) + NADPH <-> 4-oxobutanoate + H2O + NADP(+) | intracellular | 1.2.1.16, 1.2.1.79 | DR_A0003 or DR_A0343 or MetaCyc_GH46_3034_MONOMER or MetaCyc_GH46_2694_MONOMER | -
R03545 | H(+) + butanal + NADPH <-> butan-1-ol + NADP(+) | intracellular | 1.1.1.- | - | -
R03544 | H(+) + NADH(2-) + butanal <-> butan-1-ol + NAD(+) | intracellular | 1.1.1.- | - | -
Succinate-semialdehyde:NAD+ oxidoreductase | 2 H(+) + NADH(2-) + succinate(2-) <-> 4-oxobutanoate + H2O + NAD(+) | intracellular | 1.2.1.16, 1.2.1.24 | DR_A0003 or DR_A0343 | -
Butanoyl-CoA:(acceptor) 2,3-oxidoreductase | H(+) + NADH(2-) + crotonoyl-CoA(4-) <-> butanoyl-CoA + NAD(+) | intracellular | 1.3.1.44, 1.3.8.1, 1.3.99.2 | DR_A0250 or DR_1318 or DR_A0196 | -
Butanoyl-CoA:oxygen 2-oxidoreductase | H(+) + crotonoyl-CoA(4-) + FADH2 <-> H(+) + butanoyl-CoA + FAD | intracellular | 1.3.3.6, 1.3.8.1, 1.3.8.7, 1.3.99.-, 1.3.99.2, 1.3.99.3 | DR_A0250 or DR_1318 or DR_A0196 | -
butanal:NADP+ oxidoreductase (CoA-acylating) | H(+) + butanoyl-CoA + NADPH <-> butanal + CoA + NADP(+) | intracellular | 1.2.1.10, 1.2.1.57 | - | -
Butanoyl-CoA:acetate CoA-transferase | acetyl-CoA(4-) + butyrate <-> butanoyl-CoA + acetate | intracellular | 2.8.3.8 | - | -
4-aminobutanoate:2-oxoglutarate aminotransferase | 4-oxobutanoate + L-glutamate <-> 4-aminobutanoate + 2-oxoglutarate | intracellular | 2.6.1.19 | DR_A0029 or MetaCyc_GH46_2720_MONOMER | -
4-aminobutyrate transaminase (pyruvate dependent) | 4-oxobutanoate + L-alanine zwitterion <-> 4-aminobutanoate + pyruvate | intracellular | 2.6.1.-, 2.6.1.96 | DR_A0029 | -
pyruvate:pyruvate acetaldehydetransferase (decarboxylating) | H(+) + 2 pyruvate <-> CO(2) + 2-acetyllactate | intracellular | 2.2.1.6, 4.1.3.18 | DR_1516 or DR_1517 or MetaCyc_GH46_1546_MONOMER or MetaCyc_GH46_1547_MONOMER | -
pyruvate:ferredoxin 2-oxidoreductase (CoA-acetylating) | H(+) + CO(2) + reduced ferredoxin + acetyl-CoA(4-) <-> CoA + oxidized ferredoxin + pyruvate | intracellular | 1.2.7.-, 1.2.7.1 | DR_0032 or DR_0256 or DR_0257 or DR_2370 or DR_2526 | -
Acetyl-CoA:formate C-acetyltransferase | CoA + pyruvate <-> acetyl-CoA(4-) + formate | intracellular | 1.97.1.4, 2.3.1.54 | DR_0032 or DR_0256 or DR_0257 or DR_2370 or DR_2526 | -
Acetyl-CoA:acetyl-CoA C-acetyltransferase | CoA + acetoacetyl-CoA(4-) <-> 2 acetyl-CoA(4-) | intracellular | 2.3.1.16, 2.3.1.9 | DR_1072 or DR_1428 or DR_1960 or DR_A0053 | -
Glutaconyl-1-CoA carboxy-lyase | H(+) + trans-glutaconyl-CoA <-> CO(2) + crotonoyl-CoA(4-) | intracellular | 1.3.8.6, 4.1.1.70 | MetaCyc_GH46_3028_MONOMER or MetaCyc_GH46_565_MONOMER | -
(3R)-3-Hydroxybutanoyl-CoA hydro-lyase | H2O + crotonoyl-CoA(4-) <-> (R)-3-hydroxybutanoyl-CoA(4-) | intracellular | 1.1.1.36, 4.2.1.55 | DR_1151 or MetaCyc_GH46_1178_MONOMER | -
Succinate:ubiquinone oxidoreductase | succinate(2-) + Ubiquinone <-> Ubiquinol + fumarate(2-) | intracellular | 1.3.5.1 | DR_0951 or DR_0952 or DR_0953 or DR_0954 | -
ATP:butanoate 1-phosphotransferase | ATP + butyrate <-> butanoyl phosphate(2-) + ADP | intracellular | 2.7.2.7 | DR_1120 or MetaCyc_GH46_1147_MONOMER | -